SRR9222279.asm1 (Gibbons-Lab/2021_microbiome_course_data): Inorganic Ion Transport and Metabolism
Organism: an organism or community that the file does not name
32 reactions and 33 genes.
The model file names no subsystems; reactions are grouped by the subsystem or pathway that their identifiers have in BiGG, VMH, KEGG or MetaCyc, so a group may be only a fragment of its pathway.

1. Copper (Cu+2) ABC transporter (periplasm) (CU2abcpp), EC 3.6.3.4
   ATP [cytosol] + Copper [cytosol] + H2O [cytosol] => ADP [cytosol] + Copper [periplasm] + H+ [cytosol] + Phosphate [cytosol]
   Genes: k141_10_81 or k141_29_279

2. Fe-enterobactin transport via ABC system (periplasm) (FEENTERabcpp), EC 3.6.3.34
   ATP [cytosol] + Fe-enterobactin [periplasm] + H2O [cytosol] => ADP [cytosol] + Fe-enterobactin [cytosol] + H+ [cytosol] + Phosphate [cytosol]
   Genes: k141_29_309

3. Fe-enterobactin reduction (Fe(III)-unloading) (FEENTERR3)
   2 Fe-enterobactin + Reduced riboflavin => 2 Enterochelin + 2 Fe2+ + 2 H+ + Riboflavin C17H20N4O6  (cytosol)

4. Iron (Fe+2) transport out via proton antiport (periplasm) (FE2t3pp)
   Fe2+ [cytosol] + H+ [periplasm] => Fe2+ [periplasm] + H+ [cytosol]

5. Iron (II) transport via ABC system (periplasm) (FE2abcpp)
   ATP [cytosol] + Fe2+ [periplasm] + H2O [cytosol] => ADP [cytosol] + Fe2+ [cytosol] + H+ [cytosol] + Phosphate [cytosol]
   Genes: k141_29_232 or (k141_33_121 and k141_33_122 and k141_33_123)

6. Iron (II) transport in via proton symport (periplasm) (FE2t2pp)
   Fe2+ [periplasm] + H+ [periplasm] => Fe2+ [cytosol] + H+ [cytosol]
   Genes: k141_33_147

7. Ferroxidase (FEROpp), EC 1.16.3.1
   4 Fe2+ + 4 H+ + O2 => 4 Iron (Fe3+) + 2 H2O  (periplasm)

8. Enterochelin transport (secretion periplasm) (FEENTERtex)
   Enterochelin [periplasm] + H+ [periplasm] => Enterochelin [extracellular space] + H+ [cytosol]

9. Hydrogen sulfide oxidation (H2SO)
   Hydrogen sulfide + 2 O2 => 2 H+ + Sulfate  (cytosol)
   Genes: none (spontaneous)

10. Mercury (Hg+2) ABC transporter (periplasm) (HG2abcpp)
   ATP [cytosol] + H2O [cytosol] + Mercury charged 2 [cytosol] => ADP [cytosol] + H+ [cytosol] + Mercury charged 2 [periplasm] + Phosphate [cytosol]
   Genes: k141_29_279

11. Potassium transport in via proton symport (periplasm) (Kt2pp)
   H+ [periplasm] + Potassium [periplasm] => H+ [cytosol] + Potassium [cytosol]
   Genes: k141_24_87 or (k141_24_87 and k141_24_88)

12. Magnesium (Mg+2) ABC transporter (ubtake, periplasm) (MG2uabcpp), EC 3.6.3.2
   ATP [cytosol] + H2O [cytosol] + Magnesium [periplasm] => ADP [cytosol] + H+ [cytosol] + Magnesium [cytosol] + Phosphate [cytosol]
   Genes: k141_29_186 or k141_34_13

13. Manganese Mn2 transport via ABC system periplasm (MNabc_1), EC 3.6.3.35
   ATP [cytosol] + H2O [cytosol] + Manganese [periplasm] => ADP [cytosol] + H+ [cytosol] + Manganese [cytosol] + Phosphate [cytosol]
   Genes: (k141_24_170 and k141_24_171) or (k141_33_121 and k141_33_122 and k141_33_123)

14. Ammonia reversible transport (periplasm) (NH4tpp)
   Ammonium [periplasm] <=> Ammonium [cytosol]
   Genes: k141_29_124 (can also be spontaneous)

15. O2 transport via diffusion (periplasm) (O2tpp)
   O2 [periplasm] <=> O2 [cytosol]
   Genes: none (spontaneous)

16. Phosphate transport via ABC system (uptake, periplasm) (PIuabcpp), EC 3.6.3.27
   ATP [cytosol] + H2O [cytosol] + Phosphate [periplasm] => ADP [cytosol] + H+ [cytosol] + 2 Phosphate [cytosol]
   Genes: k141_28_207 or k141_28_208 or (k141_28_205 and k141_28_207) or (k141_28_205 and k141_28_208) or (k141_28_205 and k141_28_206 and k141_28_208)

17. Salmochelin S4 Fe III transport via ABC system periplasm (SALCHS4FEabcpp)
   ATP [cytosol] + H2O [cytosol] + Salmochelin-S4-Fe-III [periplasm] => ADP [cytosol] + H+ [cytosol] + Phosphate [cytosol] + Salmochelin-S4-Fe-III [cytosol]
   Genes: k141_29_309

18. Salmochelin S4 Fe III reduction Fe III unloading (SALCHS4FER3)
   Reduced riboflavin + 2 Salmochelin-S4-Fe-III => 2 Fe2+ + 4 H+ + Riboflavin C17H20N4O6 + 2 Salmochelin-S4  (cytosol)

19. Salmochelin S4 transport secretion periplasm (SALCHS4tex)
   H+ [periplasm] + Salmochelin-S4 [periplasm] => H+ [cytosol] + Salmochelin-S4 [extracellular space]

20. Sulfate transport in via proton symport (periplasm to cytoplasm) (SO4t2pp)
   H+ [periplasm] + Sulfate [periplasm] => H+ [cytosol] + Sulfate [cytosol]
   Genes: k141_29_338

21. Sulfate transport via ABC system (periplasm) (SULabcpp), EC 3.6.3.25
   ATP [cytosol] + H2O [cytosol] + Sulfate [periplasm] => ADP [cytosol] + H+ [cytosol] + Phosphate [cytosol] + Sulfate [cytosol]
   Genes: k141_17_85 or k141_28_145 or (k141_10_20 and k141_17_85) or (k141_10_21 and k141_17_85) or (k141_28_218 and k141_29_145)

22. Thiosulfate transport via ABC system (periplasm) (TSULabcpp), EC 3.6.3.25
   ATP [cytosol] + H2O [cytosol] + Thiosulfate [periplasm] => ADP [cytosol] + H+ [cytosol] + Phosphate [cytosol] + Thiosulfate [cytosol]
   Genes: k141_17_85 or k141_28_145 or (k141_10_20 and k141_17_85) or (k141_28_218 and k141_29_145)

23. Cadmium (Cd+2) ABC transporter (periplasm) (CD2abcpp), EC 3.6.3.3, 3.6.3.46
   ATP [cytosol] + Cadmium [cytosol] + H2O [cytosol] => ADP [cytosol] + Cadmium [periplasm] + H+ [cytosol] + Phosphate [cytosol]
   Genes: k141_29_279

24. Cadmium (+2) transport in via permease (no H+) (CD2tpp)
   Cadmium [periplasm] => Cadmium [cytosol]

25. Chloride transport out via proton antiport (2:1) (periplasm) (CLt3_2pp)
   2 Chloride [cytosol] + H+ [periplasm] => 2 Chloride [periplasm] + H+ [cytosol]
   Genes: k141_15_26

26. Chloride ion transport in via diffusion (periplasm) (CLtipp)
   Chloride [periplasm] => Chloride [cytosol]
   Genes: k141_15_26

27. Cobalt (Co+2) ABC transporter (periplasm) (COBALT2abcpp)
   ATP [cytosol] + Co2+ [cytosol] + H2O [cytosol] => ADP [cytosol] + Co2+ [periplasm] + H+ [cytosol] + Phosphate [cytosol]
   Genes: k141_29_279 or k141_38_175

28. Cobalt II transport via ABC system periplasm I (Cobalt2abcppI)
   ATP [cytosol] + Co2+ [periplasm] + H2O [cytosol] => ADP [cytosol] + Co2+ [cytosol] + H+ [cytosol] + Phosphate [cytosol]
   Genes: k141_38_174 or k141_38_175

29. Nickle (Ni+2) ABC transporter (periplasm) (NI2abcpp), EC 3.6.3.24
   ATP [cytosol] + H2O [cytosol] + Nickel [cytosol] => ADP [cytosol] + H+ [cytosol] + Nickel [periplasm] + Phosphate [cytosol]
   Genes: k141_29_279

30. Nickel transport via ABC system (uptake, periplasm) (NI2uabcpp), EC 3.6.3.24
   ATP [cytosol] + H2O [cytosol] + Nickel [periplasm] => ADP [cytosol] + H+ [cytosol] + Nickel [cytosol] + Phosphate [cytosol]
   Genes: k141_28_150 or k141_29_186 or k141_38_16 or k141_38_174 or k141_38_175 or (k141_28_150 and k141_30_52)

31. Zinc (Zn+2) ABC transporter, efflux (periplasm) (ZN2abcpp), EC 3.6.3.5
   ATP [cytosol] + H2O [cytosol] + Zinc [cytosol] => ADP [cytosol] + H+ [cytosol] + Phosphate [cytosol] + Zinc [periplasm]
   Genes: k141_29_279

32. Zinc (Zn+2) transport via ABC system (periplasm) (ZNabcpp), EC 3.6.3.5
   ATP [cytosol] + H2O [cytosol] + Zinc [periplasm] => ADP [cytosol] + H+ [cytosol] + Phosphate [cytosol] + Zinc [cytosol]
   Genes: k141_24_170 or k141_33_121 or (k141_24_128 and k141_24_170) or (k141_24_170 and k141_24_171) or (k141_24_170 and k141_33_121)

Genes: k141_29_279, k141_15_26, k141_38_175, k141_10_81, k141_38_174, k141_29_232, k141_33_121, k141_33_122, k141_33_123, k141_33_147, k141_29_309, k141_24_87, k141_24_88, k141_29_186, k141_34_13, k141_24_170, k141_24_171, k141_29_124, k141_28_150, k141_38_16, k141_30_52, k141_28_207, k141_28_208, k141_28_205, k141_28_206, k141_29_338, k141_17_85, k141_28_145, k141_10_20, k141_10_21, k141_28_218, k141_29_145, k141_24_128